One subsystem of Gut microbiome atlas model msp_0015, a genome-scale metabolic model of Roseburia faecis (metagenomic species pangenome msp_0015): 17 reactions.
The model file names no subsystems; reactions are grouped by the subsystem or pathway that their identifiers have in BiGG, VMH, KEGG or MetaCyc, so a group may be only a fragment of its pathway.

1. alpha-D-Glucose:NADP+ 1-oxidoreductase, EC 1.1.1.21
   NADPH + D-Glucose + H+ -> NADP + Sorbitol  (cytosol)

2. D-Glucitol:NAD+ 2-oxidoreductase, EC 1.1.1.14, 1.1.1.15
   NAD + Sorbitol <-> NADH + H+ + D-Fructose  (cytosol)

3. Protein-N(pai)-phosphohistidine:sugar N(pai)-phosphotransferase, EC 2.7.1.69
   H+ + D-Fructose + Protein N-pros-phosphohistidine -> D-fructose-1-phosphate + Protein histidine  (cytosol)

4. ATP:D-fructose-1-phosphate 6-phosphotransferase, EC 2.7.1.56
   ATP + D-fructose-1-phosphate -> ADP + D-fructose-1,6-bisphosphate  (cytosol)

5. D-Fructose 1-phosphate D-glyceraldehyde-3-phosphate-lyase, EC 4.1.2.13
   D-fructose-1-phosphate -> Glycerone-phosphate + D-Glyceraldehyde  (cytosol)

6. L-Fuculose-1-phosphate lactaldehyde-lyase, EC 4.1.2.17
   L-Fuculose1-phosphate <-> Glycerone-phosphate + L-Lactaldehyde  (cytosol)

7. L-Rhamnulose-1-phosphate lactaldehyde-lyase, EC 4.1.2.19
   L-Rhamnulose 1-phosphate <-> Glycerone-phosphate + L-Lactaldehyde  (cytosol)

8. L-Rhamnose ketol-isomerase, EC 5.3.1.14
   L-Rhamnose <-> L-Rhamnulose  (cytosol)

9. ATP:L-rhamnulose 1-phosphotransferase, EC 2.7.1.5
   ATP + L-Rhamnulose <-> ADP + L-Rhamnulose 1-phosphate  (cytosol)

10. ATP:6-deoxy-L-galactose 1-phosphotransferase, EC 2.7.1.52
   ATP + L-Fucose <-> ADP + L-Fucose 1-phosphate  (cytosol)

11. Protein-N(pai)-phosphohistidine:sugar N(pai)-phosphotransferase, EC 2.7.1.69
   H+ + D-Mannose + Protein N-pros-phosphohistidine -> D-mannose-6-phosphate + Protein histidine  (cytosol)

12. D-Mannose 6-phosphate 1,6-phosphomutase, EC 5.4.2.8
   D-mannose-6-phosphate <-> D-Mannose1-phosphate  (cytosol)

13. GTP:alpha-D-mannose-1-phosphate guanylyltransferase, EC 2.7.7.13
   GTP + D-Mannose1-phosphate <-> PPi + GDP-mannose  (cytosol)

14. GDPmannose 4,6-hydro-lyase, EC 4.2.1.47
   GDP-mannose -> H2O + GDP-4-dehydro-D-rhamnose  (cytosol)

15. GDP-6-deoxy-D-mannose:NAD+ 4-oxidoreductase, EC 1.1.1.187, 1.1.1.281
   NADH + H+ + GDP-4-dehydro-D-rhamnose -> NAD + GDP-D-rhamnose  (cytosol)

16. GDP-6-deoxy-D-mannose:NADP+ 4-oxidoreductase, EC 1.1.1.187, 1.1.1.281
   NADP + GDP-D-rhamnose <-> NADPH + H+ + GDP-4-dehydro-D-rhamnose  (cytosol)

17. GDP-L-fucose:NADP+ 4-oxidoreductase (3,5-epimerizing), EC 1.1.1.271
   NADPH + H+ + GDP-4-dehydro-D-rhamnose -> NADP + GDP-L-fucose  (cytosol)

Subsystem: Fructose and mannose metabolism